One subsystem of Shewanella_baltica_S14_bc11__testmultiplegenomes_RAST_fbamodel_SEED_model (TheMEMOLab/SalmonMicrobialGenomeAtlas_SMGA), a genome-scale metabolic model of Shewanella baltica: 12 reactions and 11 genes.
The model file names no subsystems; reactions are grouped by the subsystem or pathway that their identifiers have in BiGG, VMH, KEGG or MetaCyc, so a group may be only a fragment of its pathway.

1. Acetyl-CoA:acetyl-CoA C-acetyltransferase, EC 2.3.1.9
   2 Acetyl-CoA -> CoA + Acetoacetyl-CoA  (cytosol_0)
   Genes: (Shewanella_baltica_S14_bc11__testmultiplegenomes.RAST.CDS.17 or Shewanella_baltica_S14_bc11__testmultiplegenomes.RAST.CDS.1595) or Shewanella_baltica_S14_bc11__testmultiplegenomes.RAST.CDS.3021

2. (S)-3-Hydroxybutanoyl-CoA:NAD+ oxidoreductase, EC 1.1.1.211, 1.1.1.35
   NAD + (S)-3-Hydroxybutyryl-CoA <-> NADH + H+ + Acetoacetyl-CoA  (cytosol_0)
   Genes: (Shewanella_baltica_S14_bc11__testmultiplegenomes.RAST.CDS.18 or Shewanella_baltica_S14_bc11__testmultiplegenomes.RAST.CDS.1596) or (Shewanella_baltica_S14_bc11__testmultiplegenomes.RAST.CDS.565 or Shewanella_baltica_S14_bc11__testmultiplegenomes.RAST.CDS.1596 or Shewanella_baltica_S14_bc11__testmultiplegenomes.RAST.CDS.3819 or Shewanella_baltica_S14_bc11__testmultiplegenomes.RAST.CDS.18)

3. (S)-3-Hydroxybutanoyl-CoA hydro-lyase, EC 4.2.1.-, 4.2.1.17, 4.2.1.55
   (S)-3-Hydroxybutyryl-CoA -> H2O + Crotonyl-CoA  (cytosol_0)
   Genes: (Shewanella_baltica_S14_bc11__testmultiplegenomes.RAST.CDS.18 or Shewanella_baltica_S14_bc11__testmultiplegenomes.RAST.CDS.3819 or Shewanella_baltica_S14_bc11__testmultiplegenomes.RAST.CDS.1596 or Shewanella_baltica_S14_bc11__testmultiplegenomes.RAST.CDS.565) or Shewanella_baltica_S14_bc11__testmultiplegenomes.RAST.CDS.3018

4. Butanoyl-CoA:oxygen 2-oxidoreductase, EC 1.3.3.6, 1.3.8.1, 1.3.99.-
   Crotonyl-CoA + FADH2 -> FAD + H+ + Butyryl-CoA  (cytosol_0)
   Genes: Shewanella_baltica_S14_bc11__testmultiplegenomes.RAST.CDS.2131 or Shewanella_baltica_S14_bc11__testmultiplegenomes.RAST.CDS.2308

5. Octanoyl-CoA:oxygen 2-oxidoreductase, EC 1.3.3.6, 1.3.99.-, 1.3.99.13
   FAD + H+ + Octanoyl-CoA <-> FADH2 + (2E)-Octenoyl-CoA  (cytosol_0)
   Genes: Shewanella_baltica_S14_bc11__testmultiplegenomes.RAST.CDS.2131 or Shewanella_baltica_S14_bc11__testmultiplegenomes.RAST.CDS.2064

6. Lauroyl-CoA:(acceptor) 2,3-oxidoreductase, EC 1.3.3.6, 1.3.99.-, 1.3.99.13
   FAD + H+ + Lauroyl-CoA <-> FADH2 + (2E)-Dodecenoyl-CoA  (cytosol_0)
   Genes: Shewanella_baltica_S14_bc11__testmultiplegenomes.RAST.CDS.2131

7. Decanoyl-CoA:(acceptor) 2,3-oxidoreductase, EC 1.3.3.6, 1.3.99.-, 1.3.99.13
   FAD + H+ + Decanoyl-CoA <-> FADH2 + (2E)-Decenoyl-CoA  (cytosol_0)
   Genes: Shewanella_baltica_S14_bc11__testmultiplegenomes.RAST.CDS.2131 or Shewanella_baltica_S14_bc11__testmultiplegenomes.RAST.CDS.2064

8. Glutaryl-CoA:(acceptor) 2,3-oxidoreductase (decarboxylating), EC 1.3.99.7
   FAD + H+ + Glutaryl-CoA -> CO2 + Crotonyl-CoA + FADH2  (cytosol_0)
   Genes: Shewanella_baltica_S14_bc11__testmultiplegenomes.RAST.CDS.2131

9. Tetradecanoyl-CoA:(acceptor) 2,3-oxidoreductase, EC 1.3.3.6, 1.3.99.-, 1.3.99.13
   FAD + H+ + Myristoyl-CoA <-> FADH2 + (2E)-Tetradecenoyl-CoA  (cytosol_0)
   Genes: Shewanella_baltica_S14_bc11__testmultiplegenomes.RAST.CDS.2131 or Shewanella_baltica_S14_bc11__testmultiplegenomes.RAST.CDS.2064

10. (S)-3-Hydroxybutanoyl-CoA 3-epimerase, EC 5.1.2.3
   (S)-3-Hydroxybutyryl-CoA <-> (R)-3-Hydroxybutanoyl-CoA  (cytosol_0)
   Genes: Shewanella_baltica_S14_bc11__testmultiplegenomes.RAST.CDS.18 or Shewanella_baltica_S14_bc11__testmultiplegenomes.RAST.CDS.1596

11. Palmitoyl-CoA:oxygen 2-oxidoreductase, EC 1.3.3.6, 1.3.8.9, 1.3.99.-
   FAD + H+ + Palmitoyl-CoA <-> FADH2 + (2E)-Hexadecenoyl-CoA  (cytosol_0)
   Genes: Shewanella_baltica_S14_bc11__testmultiplegenomes.RAST.CDS.2131 or Shewanella_baltica_S14_bc11__testmultiplegenomes.RAST.CDS.2064

12. Hexanoyl-CoA:(acceptor) 2,3-oxidoreductase, EC 1.3.3.6, 1.3.8.1, 1.3.99.-
   FAD + H+ + Hexanoyl-CoA <-> FADH2 + (2E)-Hexenoyl-CoA  (cytosol_0)
   Genes: Shewanella_baltica_S14_bc11__testmultiplegenomes.RAST.CDS.2131 or Shewanella_baltica_S14_bc11__testmultiplegenomes.RAST.CDS.2064 or Shewanella_baltica_S14_bc11__testmultiplegenomes.RAST.CDS.2308

Subsystem: Fatty Acid Degradation